starch degradation V in an organism or community that the file does not name
Subsystem of C_acetobutylicum (DriesClose/Validation-PaRMMoSaHN), a genome-scale metabolic model of an organism or community that the file does not name. It holds 12 reactions and 3 genes.

- Ribose 1-phosphate <-> ribose-5-phosphate in the cytosol. D-Ribose 1,5-phosphomutase (EC 5.4.2.7, 2.7.5.6), encoded by BCPNCO_10615 or BCPNCO_11940.
- alpha-D-Hexose 1-phosphate <-> alpha-D-Hexose 6-phosphate in the cytosol. alpha-D-Hexose 1-phosphate 1,6-phosphomutase (EC 5.4.2.2, 2.7.5.1), encoded by BCPNCO_11940.
- Phosphate + Starch -> Glucose-1-phosphate + Amylose in the cytosol. 1,4-alpha-D-Glucan:orthophosphate alpha-D-glucosyltransferase (EC 2.4.1.1), encoded by BCPNCO_08605.
- Glucose-1-phosphate <-> D-glucose-6-phosphate in the cytosol. alpha-D-Glucose 1-phosphate 1,6-phosphomutase (EC 5.4.2.2, 2.7.5.1), encoded by BCPNCO_11940.
- Phosphate + branching glycogen <-> Glucose-1-phosphate + glycogen(n-1)branch in the cytosol. glycogen phosphorylase (EC 2.4.1.1), encoded by BCPNCO_08605.
- Glucose-1-phosphate <-> beta-D-Glucose 6-phosphate in the cytosol. alpha-D-glucose 1,6-phosphomutase (EC 5.4.2.2, 2.7.5.1), encoded by BCPNCO_11940.
- Maltose + Amylotriose <-> D-Glucose + Maltotetraose in the cytosol. Amylomaltase (maltotriose) (EC 2.4.1.25, 2.4.1.3), no gene assigned.
- Maltose + Maltotetraose <-> D-Glucose + Maltopentaose in the cytosol. Amylomaltase (maltotetraose) (EC 2.4.1.25, 2.4.1.3), no gene assigned.
- Maltose + Maltopentaose <-> D-Glucose + Maltohexaose in the cytosol. Amylomaltase (maltopentaose) (EC 2.4.1.25, 2.4.1.3), no gene assigned.
- Maltose + Maltohexaose <-> D-Glucose + Maltoheptaose in the cytosol. Amylomaltase (maltohexaose) (EC 2.4.1.25, 2.4.1.3), no gene assigned.
- Ribose 1-phosphate <-> alpha-D-Ribose 5-phosphate in the cytosol. D-Ribose 1,5-phosphomutase (EC 5.4.2.7, 2.7.5.6), encoded by BCPNCO_10615 or BCPNCO_11940.
- Phosphate + Dextrin -> Glucose-1-phosphate + Amylose in the cytosol. R06185 (EC 2.4.1.1), encoded by BCPNCO_08605.